# De Novo Triacylglycerol Biosynthesis TG(10:0/a-25:0/i-17:0) (SMP0101528, PW102568)

Organism: Mus musculus
Category: Metabolic
Propagated by homology from PW032957

## Steps
1. NADH + Dihydroxyacetone phosphate + Hydrogen Ion => NAD + Glycerol 3-phosphate; catalyst: Glycerol-3-phosphate dehydrogenase [NAD(+)], cytoplasmic (Gpd1)
2. Decanoyl-CoA + Glycerol 3-phosphate => Coenzyme A + LPA(10:0/0:0); catalyst: Glycerol-3-phosphate acyltransferase 1, mitochondrial (Gpam)
3. Transport: LPA(10:0/0:0) [Mitochondrial Outer Membrane] => LPA(10:0/0:0) [Endoplasmic Reticulum Membrane]
4. Anteisopentacosanoyl-CoA + LPA(10:0/0:0) => Coenzyme A + PA(10:0/a-25:0); catalyst: 1-acyl-sn-glycerol-3-phosphate acyltransferase beta (Agpat2)
5. Water + PA(10:0/a-25:0) => DG(10:0/a-25:0/0:0) + Phosphate; catalyst: Phosphatidate phosphatase LPIN1 (Lpin1)
6. Isoheptadecanoyl-CoA + DG(10:0/a-25:0/0:0) => Coenzyme A + TG(10:0/a-25:0/i-17:0); catalyst: Diacylglycerol O-acyltransferase 1 (Dgat1)

## Linked pathways
Glycolysis via Dihydroxyacetone phosphate

## Proteins
Diacylglycerol O-acyltransferase 1 (Dgat1, Q9Z2A7); Glycerol-3-phosphate acyltransferase 1, mitochondrial (Gpam, Q61586); Phosphatidate phosphatase LPIN1 (Lpin1, Q91ZP3); 1-acyl-sn-glycerol-3-phosphate acyltransferase beta (Agpat2, Q8K3K7); Glycerol-3-phosphate dehydrogenase [NAD(+)], cytoplasmic (Gpd1, P13707)

## Metabolites
Anteisopentacosanoyl-CoA; Coenzyme A; DG(10:0/a-25:0/0:0); Decanoyl-CoA; Dihydroxyacetone phosphate; Glycerol 3-phosphate; Hydrogen Ion; Isoheptadecanoyl-CoA; LPA(10:0/0:0); NAD; NADH; PA(10:0/a-25:0); Phosphate; TG(10:0/a-25:0/i-17:0); Water

## Description
A triglyceride (TG, triacylglycerol, TAG, or triacylglyceride) is an ester derived from glycerol and three fatty acids. Triglycerides are the main constituents of body fat in humans and other animals, as well as vegetable fat. They are also present in the blood to enable the bidirectional transference of adipose fat and blood glucose from the liver, and are a major component of human skin oils (Wikipedia). De novo biosynthesis of triglycerides is also known as the phosphatidic acid pathway, and it is mainly associated with the liver and adipose tissue. All membrane-localized enzymes are coloured dark green in the image. First, dihydroxyacetone phosphate (or glycerone phosphate) from glycolysis is used by the cytosolic enzyme glycerol-3-phosphate dehydrogenase [NAD(+)] to synthesize sn-glycerol 3-phosphate. Second, the mitochondrial outer membrane enzyme glycerol-3-phosphate acyltransferase esterifies an acyl-group to the sn-1 position of sn-glycerol 3-phosphate to form 1-acyl-sn-glycerol 3-phosphate (lysophosphatidic acid or LPA). The next three steps are localized to the endoplasmic reticulum membrane. The enzyme 1-acyl-sn-glycerol-3-phosphate acyltransferase converts LPA into phosphatidic acid (1,2-diacyl-sn-glycerol 3-phosphate) by esterifying an acyl-group to the sn-2 position of the glycerol backbone. Next, magnesium-dependent phosphatidate phosphatase catalyzes the conversion of phosphatidic acid into diacylglycerol. Last, the enzyme diacylglycerol O-acyltransferase synthesizes triacylglycerol from diacylglycerol and a fatty acyl-CoA.

## References
PMID 8944226